Thiamine metabolism in Segatella oris
Subsystem of 28135.5 (emmamglass/Bacterial_Pathogens_GENRE_Database), a genome-scale metabolic model of Segatella oris. It holds 7 reactions and 12 genes.
The model file names no subsystems; reactions are grouped by the subsystem or pathway that their identifiers have in BiGG, VMH, KEGG or MetaCyc, so a group may be only a fragment of its pathway.
Gene identifiers with a prefix, such as pdn:HMPREF9137_0302, appear to be sequence matches in KEGG and can belong to other species.

- Toxopyrimidine + ATP <-> ADP + H+ + 4-Amino-5-phosphomethyl-2-methylpyrimidine in the cytosol. Hydroxymethylpyrimidine Kinase (Phosphorylating) (EC 2.7.1.49), encoded by pdn:HMPREF9137_0302 or esi:Exig_0540 or pje:CRM71_07580 or poc:NCTC13071_01764 or peo:AS203_08770.
- 4-Amino-5-phosphomethyl-2-methylpyrimidine + ATP <-> 4-Amino-2-methyl-5-diphosphomethylpyrimidine + ADP in the cytosol. Hydroxymethylpyrimidine Phosphokinase (EC 2.7.4.7), encoded by pdn:HMPREF9137_0302 or esi:Exig_0540 or pje:CRM71_07580 or poc:NCTC13071_01764 or peo:AS203_08770.
- Pyruvate + H+ + Glyceraldehyde3-phosphate -> CO2 + 1-deoxy-D-xylulose5-phosphate in the cytosol. 1-Deoxy-D-Xylulose-5-Phosphate Synthase (EC 2.2.1.7), encoded by poc:NCTC13071_00051.
- Thiamine phosphate + H2O -> Thiamin + Phosphate + H+ in the cytosol. Rxnqt-4191.D (EC 3.1.3.-, 3.1.3.100, 3.1.3.2), encoded by poc:NCTC13071_00377 or llm:llmg_1854 or poc:NCTC13071_00246 or psuu:Psuf_007680.
- ATP + Thiamin <-> TPP + AMP + H+ in the cytosol. Thiamine Pyrophosphokinase (EC 2.7.6.2), encoded by poc:NCTC13071_02240.
- H2O + TPP <-> Phosphate + H+ + Thiamine phosphate in the cytosol. Thiamin Diphosphate Phosphohydrolase (EC 3.6.1.15), encoded by poc:NCTC13071_00246 or psuu:Psuf_007680.
- ATP + Thiamine phosphate -> ADP + TPP in the cytosol. ATP:thiamin-phosphate phosphotransferase (EC 2.7.4.16), encoded by poc:NCTC13071_01952.

Genes: pdn:HMPREF9137_0302, esi:Exig_0540, pje:CRM71_07580, poc:NCTC13071_01764, peo:AS203_08770, poc:NCTC13071_00377, llm:llmg_1854, poc:NCTC13071_00246, psuu:Psuf_007680, poc:NCTC13071_02240, poc:NCTC13071_01952, poc:NCTC13071_00051